One subsystem of SRR9205961.asm1 (Gibbons-Lab/2021_microbiome_course_data), a genome-scale metabolic model of an organism or community that the file does not name: 4 reactions and 2 genes.
The model file names no subsystems; reactions are grouped by the subsystem or pathway that their identifiers have in BiGG, VMH, KEGG or MetaCyc, so a group may be only a fragment of its pathway.

reaction | equation | compartment | EC | gene rule | PMID
Cadmium  Cd2  transport out via proton antiport  cytosolexternal | Cadmium [cytosol] + H+ [periplasm] -> Cadmium [extracellular space] + H+ [cytosol] | several | - | k141_55_54 | -
Cadmium  Cd2  transport out via proton antiport  periplasmexternal | Cadmium [periplasm] + H+ [periplasm] -> Cadmium [extracellular space] + H+ [cytosol] | several | - | k141_55_54 | -
Zinc  Zn2  transport out via proton antiport  cytosolexternal | H+ [periplasm] + Zinc [cytosol] -> H+ [cytosol] + Zinc [extracellular space] | several | - | k141_55_54 or k141_56_4 | -
Zinc  Zn2  transport out via proton antiport  periplasmexternal | H+ [periplasm] + Zinc [periplasm] -> H+ [cytosol] + Zinc [extracellular space] | several | - | k141_55_54 or k141_56_4 | -

Genes: k141_55_54, k141_56_4

Subsystem: Heavy Metal Tolerance